One subsystem of Shigella flexneri 2a str. 301_GCF_000006925.2.seed (wupeng1998/PEAR), a genome-scale metabolic model of Shigella flexneri 2a str. 301: 7 reactions and 6 genes.
The model file names no subsystems; reactions are grouped by the subsystem or pathway that their identifiers have in BiGG, VMH, KEGG or MetaCyc, so a group may be only a fragment of its pathway.

- 2,4-Dihydroxyhept-2-enedioate → Pyruvate + 4-Oxobutanoate in the cytosol. rxn01203 (EC 4.1.2.-), encoded by hpaI.
- O2 + Homoprotocatechuate → H+ + 5-Carboxymethyl-2-hydroxymuconic semialdehyde in the cytosol. 3,4-Dihydroxyphenylacetate:oxygen 2,3-oxidoreductase (decyclizing) (EC 1.13.11.15), encoded by hpaD.
- H2O + NAD + 5-Carboxymethyl-2-hydroxymuconic semialdehyde → NADH + 2 H+ + 5-Carboxymethyl-2-hydroxymuconate in the cytosol. 5-carboxymethyl-2-hydroxymuconic-semialdehyde:NAD+ oxidoreductase (EC 1.1.1.312, 1.2.1.45, 1.2.1.60), encoded by hpaE.
- 5-Carboxymethyl-2-hydroxymuconate ⇌ 5-Carboxy-2-oxohept-3-enedioate in the cytosol. 5-Carboxymethyl-2-hydroxymuconate delta2,delta4-2-oxo,delta3-isomerase (EC 5.3.3.10), encoded by hpaF.
- H+ + 5-Carboxy-2-oxohept-3-enedioate → CO2 + 2-Hydroxyhepta-2,4-dienedioate in the cytosol. 5-Oxopent-3-ene-1,2,5-tricarboxylate carboxy-lyase (EC 4.1.1.68), encoded by hpaG or hpaG.
- 2-Hydroxyhepta-2,4-dienedioate → 2-Oxohept-3-enedioate in the cytosol. rxn02885 (EC 5.3.2.M1, 5.3.3.-), encoded by hpaG.
- 2,4-Dihydroxyhept-2-enedioate → H2O + 2-Oxohept-3-enedioate in the cytosol. rxn02883 (EC 4.2.1.-), encoded by hpaH.

Subsystem: Tyrosine metabolism